One subsystem of Peptoniphilus_7 (cgj-tang/MAMBO_MCMC_run), a genome-scale metabolic model of an organism or community that the file does not name: 9 reactions and 9 genes.
The model file names no subsystems; reactions are grouped by the subsystem or pathway that their identifiers have in BiGG, VMH, KEGG or MetaCyc, so a group may be only a fragment of its pathway.

1. ATP:nicotinamide-nucleotide adenylyltransferase, EC 2.7.7.1, 2.7.7.18
   ATP + Nicotinate ribonucleotide <=> PPi + Deamido-NAD  (cytosol_0)
   Genes: kb|g.3437.peg.158

2. Deamino-NAD+:ammonia ligase (AMP-forming), EC 6.3.1.5, 6.3.5.1
   ATP + NH3 + Deamido-NAD => NAD + PPi + AMP  (cytosol_0)
   Genes: kb|g.3437.peg.1012

3. Nicotinate D-ribonucleotide phosphohydrolase, EC 3.1.3.5
   H2O + Nicotinate ribonucleotide <=> Phosphate + H+ + Nicotinate D-ribonucleoside  (cytosol_0)
   Genes: kb|g.3437.peg.78

4. Nicotinate D-ribonucleoside:orthophosphate ribosyltransferase, EC 2.4.2.1
   Phosphate + Nicotinate D-ribonucleoside <=> Niacin + Ribose 1-phosphate  (cytosol_0)
   Genes: (kb|g.3437.peg.802) or (kb|g.3437.peg.1929) or (kb|g.3437.peg.769)

5. Nicotinate D-ribonucleotide:pyrophosphate phosphoribosyltransferase, EC 2.4.2.11
   PPi + Nicotinate ribonucleotide <=> H+ + PRPP + Niacin  (cytosol_0)
   Genes: kb|g.3437.peg.1650

6. N-Ribosylnicotinamide:orthophosphate ribosyltransferase, EC 2.4.2.1
   Phosphate + N-Ribosylnicotinamide <=> Nicotinamide + Ribose 1-phosphate  (cytosol_0)
   Genes: (kb|g.3437.peg.802) or (kb|g.3437.peg.1929) or (kb|g.3437.peg.769)

7. Nicotinamide amidohydrolase, EC 3.5.1.19, 3.5.1.4
   H2O + Nicotinamide => NH3 + Niacin  (cytosol_0)
   Genes: kb|g.3437.peg.1349

8. Nicotinamide ribonucleotide phosphohydrolase, EC 3.1.3.5
   H2O + Nicotinamide ribonucleotide => Phosphate + H+ + N-Ribosylnicotinamide  (cytosol_0)
   Genes: kb|g.3437.peg.78

9. ATP:NAD+ 2'-phosphotransferase, EC 2.7.1.23
   ATP + NAD <=> NADP + ADP  (cytosol_0)
   Genes: kb|g.3437.peg.1526

Subsystem: Nicotinate and nicotinamide metabolism